Reactions with no subsystem in an organism or community that the file does not name (part 10 of 14)
Subsystem of pairedModel_3B05_Kbase.sbml_AS40_Kbase (ashi198/FBA_analysis), a genome-scale metabolic model of an organism or community that the file does not name. It holds 1972 reactions.

1258. ATP dGMP phosphotransferase (AS40_Kbase.sbml_R_rxn01509_c0)
   H plus + ATP + dGMP <=> ADP + dGDP  (cytosol_0)
   Note: PROTEIN_ASSOCIATION:AS40.fsa_assembly.RAST.CDS.1038

1259. ATP dGDP phosphotransferase (AS40_Kbase.sbml_R_rxn01353_c0)
   ATP + dGDP <=> ADP + dGTP  (cytosol_0)
   Note: PROTEIN_ASSOCIATION:AS40.fsa_assembly.RAST.CDS.692

1260. dGTP uridine 5 phosphotransferase (AS40_Kbase.sbml_R_rxn01370_c0)
   Uridine + dGTP <=> H plus + UMP + dGDP  (cytosol_0)
   Note: PROTEIN_ASSOCIATION:AS40.fsa_assembly.RAST.CDS.498

1261. dTDP 6 deoxy L mannose NADP plus 4 oxidoreductase (AS40_Kbase.sbml_R_rxn03269_c0)
   NADP + GDP L rhamnose <=> H plus + NADPH + GDP 4 oxo L rhamnose  (cytosol_0)
   Note: PROTEIN_ASSOCIATION:AS40.fsa_assembly.RAST.CDS.1250

1262. Phosphatidylserine decarboxylase n C16 1 (AS40_Kbase.sbml_R_rxn09201_c0)
   2 H plus + phosphatidylserine dihexadec 9 enoyl => CO2 + phosphatidylethanolamine dihexadec 9enoyl  (cytosol_0)
   Note: PROTEIN_ASSOCIATION:AS40.fsa_assembly.RAST.CDS.707

1263. L Kynurenine hydrolase (AS40_Kbase.sbml_R_rxn00728_c0)
   H2O + L Kynurenine <=> H plus + L Alanine + Anthranilate  (cytosol_0)
   Note: PROTEIN_ASSOCIATION:AS40.fsa_assembly.RAST.CDS.735

1264. methionyl aminopeptidase (AS40_Kbase.sbml_R_rxn12644_c0)
   H2O + ala L Thr L <=> L Alanine + L Threonine  (cytosol_0)
   Note: PROTEIN_ASSOCIATION:AS40.fsa_assembly.RAST.CDS.2322

1265. RXN0 6976c (AS40_Kbase.sbml_R_rxn12639_c0)
   H2O + Ala Gln <=> L Alanine + L Glutamine  (cytosol_0)
   Note: PROTEIN_ASSOCIATION:AS40.fsa_assembly.RAST.CDS.2322

1266. UDP N acetylmuramate L alanine ligase ADP forming (AS40_Kbase.sbml_R_rxn02286_c0)
   ATP + L Alanine + UDP MurNAc => H plus + ADP + Phosphate + UDP N acetylmuramoyl L alanine  (cytosol_0)
   Note: PROTEIN_ASSOCIATION:AS40.fsa_assembly.RAST.CDS.1785

1267. aldehyde dehydrogenase glyoxylate NAD (AS40_Kbase.sbml_R_rxn05734_c0)
   NAD + H2O + Glyoxalate <=> 2 H plus + NADH + Oxalate  (cytosol_0)
   Note: PROTEIN_ASSOCIATION:(AS40.fsa_assembly.RAST.CDS.2973 or AS40.fsa_assembly.RAST.CDS.1989)

1268. 3R 3 Hydroxydecanoyl acyl carrier protein NADP plus oxidoreductase (AS40_Kbase.sbml_R_rxn05338_c0)
   NADP + R 3 Hydroxydecanoyl acyl carrier protein <=> H plus + NADPH + 3 oxodecanoyl acp  (cytosol_0)
   Note: PROTEIN_ASSOCIATION:AS40.fsa_assembly.RAST.CDS.3035

1269. Glutaryl CoA acceptor 2 3 oxidoreductase decarboxylating (AS40_Kbase.sbml_R_rxn01802_c0)
   H plus + FAD + Glutaryl CoA => CO2 + FADH2 + Crotonyl CoA  (cytosol_0)
   Note: PROTEIN_ASSOCIATION:(AS40.fsa_assembly.RAST.CDS.1656 or AS40.fsa_assembly.RAST.CDS.545)

1270. 3 Isopropylmalate NAD plus oxidoreductase (AS40_Kbase.sbml_R_rxn03062_c0)
   NAD + 3 Isopropylmalate <=> H plus + NADH + 2 isopropyl 3 oxosuccinate  (cytosol_0)
   Note: PROTEIN_ASSOCIATION:(AS40.fsa_assembly.RAST.CDS.3067 or AS40.fsa_assembly.RAST.CDS.2192)

1271. Nicotinate nucleotide pyrophosphate phosphoribosyltransferase carboxylating (AS40_Kbase.sbml_R_rxn02402_c0)
   H plus + PRPP + Quinolinate => PPi + CO2 + Nicotinate ribonucleotide  (cytosol_0)
   Note: PROTEIN_ASSOCIATION:AS40.fsa_assembly.RAST.CDS.33

1272. Nicotinate D ribonucleotide phosphohydrolase (AS40_Kbase.sbml_R_rxn02400_c0)
   H2O + Nicotinate ribonucleotide => Phosphate + Nicotinate D ribonucleoside  (cytosol_0)
   Note: PROTEIN_ASSOCIATION:((AS40.fsa_assembly.RAST.CDS.3764 or AS40.fsa_assembly.RAST.CDS.3765) or AS40.fsa_assembly.RAST.CDS.1770 or AS40.fsa_assembly.RAST.CDS.3230)

1273. Nicotinate D ribonucleoside orthophosphate ribosyltransferase (AS40_Kbase.sbml_R_rxn01647_c0)
   Phosphate + Nicotinate D ribonucleoside <=> H plus + Ribose 1 phosphate + Niacin  (cytosol_0)
   Note: PROTEIN_ASSOCIATION:(AS40.fsa_assembly.RAST.CDS.3197 or AS40.fsa_assembly.RAST.CDS.1945)

1274. sn Glycerol 3 phosphate NAD plus 2 oxidoreductase (AS40_Kbase.sbml_R_rxn00611_c0)
   H plus + NADH + Glycerone phosphate => NAD + Glycerol 3 phosphate  (cytosol_0)
   Note: PROTEIN_ASSOCIATION:AS40.fsa_assembly.RAST.CDS.1053

1275. glycerol 3 phosphate acyltransferase C12 0 (AS40_Kbase.sbml_R_rxn08546_c0)
   Glycerol 3 phosphate + Dodecanoyl ACP => ACP + 1 dodecanoyl sn glycerol 3 phosphate  (cytosol_0)
   Note: PROTEIN_ASSOCIATION:AS40.fsa_assembly.RAST.CDS.1334

1276. acetyl CoA acyl carrier protein S acetyltransferase (AS40_Kbase.sbml_R_rxn05349_c0)
   Acetyl CoA + ACP <=> CoA + Acetyl ACP  (cytosol_0)
   Note: PROTEIN_ASSOCIATION:AS40.fsa_assembly.RAST.CDS.1334

1277. Acyl acyl carrier protein malonyl acyl carrier protein C acyltransferase decarboxylating (AS40_Kbase.sbml_R_rxn05347_c0)
   Malonyl acyl carrierprotein + Acetyl ACP => CO2 + ACP + Acetoacetyl ACP  (cytosol_0)
   Note: PROTEIN_ASSOCIATION:AS40.fsa_assembly.RAST.CDS.1335

1278. 3R 3 Hydroxybutanoyl acyl carrier protein NADP plus oxidoreductase (AS40_Kbase.sbml_R_rxn05339_c0)
   NADP + R 3 Hydroxybutanoyl acyl carrier protein <=> NADPH + Acetoacetyl ACP  (cytosol_0)
   Note: PROTEIN_ASSOCIATION:AS40.fsa_assembly.RAST.CDS.3035

1279. acyl acyl carrier protein synthetase n C14 1 (AS40_Kbase.sbml_R_rxn08015_c0)
   ATP + ACP + tetradecenoate => PPi + 2 H plus + AMP + Tetradecenoyl ACP  (cytosol_0)
   Note: PROTEIN_ASSOCIATION:AS40.fsa_assembly.RAST.CDS.1334

1280. L Proline NADP plus 5 oxidoreductase (AS40_Kbase.sbml_R_rxn00931_c0)
   NADP + L Proline <=> 2 H plus + NADPH + 1 Pyrroline 5 carboxylate  (cytosol_0)
   Note: PROTEIN_ASSOCIATION:(AS40.fsa_assembly.RAST.CDS.59 or AS40.fsa_assembly.RAST.CDS.2182)

1281. 5 6 7 8 tetrahydrobiopterin NAD plus oxidoreductase (AS40_Kbase.sbml_R_rxn01313_c0)
   H plus + NADH + Dihydrobiopterin <=> NAD + Tetrahydrobiopterin  (cytosol_0)
   Note: PROTEIN_ASSOCIATION:(AS40.fsa_assembly.RAST.CDS.3153 or AS40.fsa_assembly.RAST.CDS.3171 or AS40.fsa_assembly.RAST.CDS.3290)

1282. L Phenylalanine tetrahydrobiopterin oxygen oxidoreductase 4 hydroxylating (AS40_Kbase.sbml_R_rxn01315_c0)
   O2 + L Phenylalanine + Tetrahydrobiopterin => H2O + L Tyrosine + Dihydrobiopterin  (cytosol_0)
   Note: PROTEIN_ASSOCIATION:AS40.fsa_assembly.RAST.CDS.793

1283. Gly Try aminopeptidase (AS40_Kbase.sbml_R_rxn12847_c0)
   H2O + Gly Tyr <=> Glycine + L Tyrosine  (cytosol_0)
   Note: PROTEIN_ASSOCIATION:AS40.fsa_assembly.RAST.CDS.2322

1284. RXN0 6983c (AS40_Kbase.sbml_R_rxn12646_c0)
   H2O + Gly Gln <=> Glycine + L Glutamine  (cytosol_0)
   Note: PROTEIN_ASSOCIATION:AS40.fsa_assembly.RAST.CDS.2322

1285. Gly Cys aminopeptidase (AS40_Kbase.sbml_R_rxn12844_c0)
   H2O + Gly Cys <=> Glycine + L Cysteine  (cytosol_0)
   Note: PROTEIN_ASSOCIATION:AS40.fsa_assembly.RAST.CDS.2322

1286. methionyl aminopeptidase (AS40_Kbase.sbml_R_rxn12634_c0)
   H2O + gly glu L <=> Glycine + L Glutamate  (cytosol_0)
   Note: PROTEIN_ASSOCIATION:AS40.fsa_assembly.RAST.CDS.2322

1287. 5 Glutamyl peptide amino acid 5 glutamyltransferase (AS40_Kbase.sbml_R_rxn02791_c0)
   L Glutamate + L 3 Cyanoalanine <=> H2O + gamma Glutamyl beta cyanoalanine  (cytosol_0)
   Note: PROTEIN_ASSOCIATION:AS40.fsa_assembly.RAST.CDS.2517

1288. L glutamate tRNAGlu ligase AMP forming (AS40_Kbase.sbml_R_rxn06937_c0)
   ATP + L Glutamate + tRNA Glu => PPi + H plus + AMP + L Glutamyl tRNA Glu  (cytosol_0)
   Note: PROTEIN_ASSOCIATION:AS40.fsa_assembly.RAST.CDS.1231

1289. R04326 (AS40_Kbase.sbml_R_rxn03005_c0)
   2 H plus + Tetrahydrofolate + N Formyl GAR <=> H2O + 5 10 Methenyltetrahydrofolate + GAR  (cytosol_0)
   Note: PROTEIN_ASSOCIATION:AS40.fsa_assembly.RAST.CDS.1333

1290. 5 10 methylenetetrahydrofolate NADP plus oxidoreductase (AS40_Kbase.sbml_R_rxn00907_c0)
   NADP + 5 10 Methylenetetrahydrofolate <=> NADPH + 5 10 Methenyltetrahydrofolate  (cytosol_0)
   Note: PROTEIN_ASSOCIATION:AS40.fsa_assembly.RAST.CDS.1740

1291. S Aminomethyldihydrolipoylprotein 6S tetrahydrofolate aminomethyltransferase ammonia forming (AS40_Kbase.sbml_R_rxn01652_c0)
   H2O + 5 10 Methenyltetrahydrofolate <=> H plus + 5 Formyltetrahydrofolate  (cytosol_0)
   Note: PROTEIN_ASSOCIATION:AS40.fsa_assembly.RAST.CDS.3375

1292. isopentadecanoyl phosphatidylserine decarboxylase (AS40_Kbase.sbml_R_rxn10235_c0)
   2 H plus + Diisopentadecanoylphosphatidylserine => CO2 + Diisopentadecanoylphosphatidylethanolamine  (cytosol_0)
   Note: PROTEIN_ASSOCIATION:AS40.fsa_assembly.RAST.CDS.707

1293. S hydroxydecanoyl CoA NAD plus oxidoreductase (AS40_Kbase.sbml_R_rxn03244_c0)
   NAD + S Hydroxydecanoyl CoA <=> H plus + NADH + 3 Oxodecanoyl CoA  (cytosol_0)
   Note: PROTEIN_ASSOCIATION:AS40.fsa_assembly.RAST.CDS.2218

1294. D Altronate NAD plus 3 oxidoreductase (AS40_Kbase.sbml_R_rxn01857_c0)
   NAD + D Altronate <=> H plus + NADH + D Tagaturonate  (cytosol_0)
   Note: PROTEIN_ASSOCIATION:(AS40.fsa_assembly.RAST.CDS.3576 or AS40.fsa_assembly.RAST.CDS.3576)

1295. meso 2 6 diaminoheptanedioate carboxy lyase L lysine forming (AS40_Kbase.sbml_R_rxn00313_c0)
   H plus + meso 2 6 Diaminopimelate => CO2 + L Lysine  (cytosol_0)
   Note: PROTEIN_ASSOCIATION:AS40.fsa_assembly.RAST.CDS.319

1296. Octanoyl acyl carrier protein malonyl CoA C acyltransferasedecarboxylating oxoacyl and enoyl reducing (AS40_Kbase.sbml_R_rxn05325_c0)
   H plus + NADH + 2E Octenoyl acp => NAD + Octanoyl ACP  (cytosol_0)
   Note: PROTEIN_ASSOCIATION:AS40.fsa_assembly.RAST.CDS.3756

1297. Octanoyl acyl carrier protein malonyl acyl carrier protein C acyltransferase decarboxylating (AS40_Kbase.sbml_R_rxn05343_c0)
   Malonyl acyl carrierprotein + Octanoyl ACP => CO2 + ACP + 3 oxodecanoyl acp  (cytosol_0)
   Note: PROTEIN_ASSOCIATION:AS40.fsa_assembly.RAST.CDS.1335

1298. acyl acyl carrier protein synthetase n C10 0 (AS40_Kbase.sbml_R_rxn08021_c0)
   ATP + ACP + Decanoate => PPi + H plus + AMP + Decanoyl ACP  (cytosol_0)
   Note: PROTEIN_ASSOCIATION:AS40.fsa_assembly.RAST.CDS.1334

1299. S lactaldehyde NAD plus oxidoreductase (AS40_Kbase.sbml_R_rxn01053_c0)
   NAD + H2O + L Lactaldehyde <=> 2 H plus + NADH + L Lactate  (cytosol_0)
   Note: PROTEIN_ASSOCIATION:(AS40.fsa_assembly.RAST.CDS.1059 or AS40.fsa_assembly.RAST.CDS.3725)

1300. 1 octadec 7 enoyl sn glycerol 3 phosphate O acyltransferase n C18 1 (AS40_Kbase.sbml_R_rxn08089_c0)
   H plus + Octadecenoyl ACP + 1 octadec 11 enoyl sn glycerol 3 phosphate => ACP + 1 2 dioctadec 11 enoyl sn glycerol 3 phosphate  (cytosol_0)
   Note: PROTEIN_ASSOCIATION:(AS40.fsa_assembly.RAST.CDS.1166 or AS40.fsa_assembly.RAST.CDS.1398)

1301. 3 oxo glutaryl acp methyl ester synthase (AS40_Kbase.sbml_R_rxn47768_c0)
   Malonyl acyl carrierprotein + Malonyl acp methyl ester <=> CO2 + ACP + 3 Ketoglutaryl ACP methyl ester  (cytosol_0)
   Note: PROTEIN_ASSOCIATION:AS40.fsa_assembly.RAST.CDS.1335

1302. octanoyl GcvH transferase (AS40_Kbase.sbml_R_rxn23336_c0)
   Octanoyl ACP + Gcv H <=> H plus + ACP + Octanoylated Gcv H  (cytosol_0)
   Note: PROTEIN_ASSOCIATION:AS40.fsa_assembly.RAST.CDS.1745

1303. 11 methyl trans dodec 2 enoyl ACP NAD plus oxidoreductase A specific (AS40_Kbase.sbml_R_rxn05442_c0)
   H plus + NADH + 11 methyl trans dodec 2 enoyl ACP => NAD + 11 methyl dodecanoyl ACP  (cytosol_0)
   Note: PROTEIN_ASSOCIATION:AS40.fsa_assembly.RAST.CDS.3756

1304. gamma glutamyltranspeptidase family protein (AS40_Kbase.sbml_R_rxn02792_c0)
   H plus + L Glutamate + L 3 Cyanoalanine => CO2 + H2O + gamma Glutamyl 3 aminopropiononitrile  (cytosol_0)
   Note: PROTEIN_ASSOCIATION:AS40.fsa_assembly.RAST.CDS.2517

1305. 6 7 Dimethyl 8 1 D ribityllumazine 6 7 dimethyl 8 1 D ribityllumazine 2 3 butanediyltransferase (AS40_Kbase.sbml_R_rxn00048_c0)
   H plus + 2 6 7 Dimethyl 8 1 D ribityllumazine => Riboflavin + 4 1 D Ribitylamino 5 aminouracil  (cytosol_0)
   Note: PROTEIN_ASSOCIATION:AS40.fsa_assembly.RAST.CDS.1079

1306. 5 amino 6 D ribitylaminouracil butanedionetransferase (AS40_Kbase.sbml_R_rxn03080_c0)
   3 4 dihydroxy 2 butanone4 phosphate + 4 1 D Ribitylamino 5 aminouracil => H plus + 2 H2O + Phosphate + 6 7 Dimethyl 8 1 D ribityllumazine  (cytosol_0)
   Note: PROTEIN_ASSOCIATION:AS40.fsa_assembly.RAST.CDS.686

1307. Phosphatidylserine decarboxylase n C16 0 (AS40_Kbase.sbml_R_rxn09200_c0)
   2 H plus + phosphatidylserine dihexadecanoyl => CO2 + phosphatidylethanolamine dihexadecanoyl  (cytosol_0)
   Note: PROTEIN_ASSOCIATION:AS40.fsa_assembly.RAST.CDS.707

1308. GDP L fucose NADP plus 4 oxidoreductase 3 5 epimerizing (AS40_Kbase.sbml_R_rxn03962_c0)
   NADP + GDP L fucose <=> H plus + NADPH + GDP 4 dehydro D rhamnose  (cytosol_0)
   Note: PROTEIN_ASSOCIATION:AS40.fsa_assembly.RAST.CDS.476

1309. 2 5 Diamino 6 hydroxy 4 5 phosphoribosylamino pyrimidine 2 aminohydrolase (AS40_Kbase.sbml_R_rxn02475_c0)
   H plus + H2O + 2 5 Diamino 6 5 phosphoribosylamino 4 pyrimidineone => NH3 + 5 Amino 6 5 phosphoribosylaminouracil  (cytosol_0)
   Note: PROTEIN_ASSOCIATION:AS40.fsa_assembly.RAST.CDS.3772

1310. 5 amino 6 5 phosphoribitylaminouracil NADP plus 1 oxidoreductase (AS40_Kbase.sbml_R_rxn02474_c0)
   NADP + 5 Amino 6 5 phosphoribitylaminouracil <=> H plus + NADPH + 5 Amino 6 5 phosphoribosylaminouracil  (cytosol_0)
   Note: PROTEIN_ASSOCIATION:AS40.fsa_assembly.RAST.CDS.3772

1311. ATP 4 amino 2 methyl 5 phosphomethylpyrimidine phosphotransferase (AS40_Kbase.sbml_R_rxn03108_c0)
   H plus + ATP + 4 Amino 5 phosphomethyl 2 methylpyrimidine => ADP + 4 Amino 2 methyl 5 diphosphomethylpyrimidine  (cytosol_0)
   Note: PROTEIN_ASSOCIATION:AS40.fsa_assembly.RAST.CDS.2471

1312. 2 methyl 4 amino 5 hydroxymethylpyrimidine diphosphate 4 methyl 5 2 phosphoethyl thiazole 2 methyl 4 aminopyridine 5 methenyltransferase (AS40_Kbase.sbml_R_rxn02305_c0)
   4 Methyl 5 2 phosphoethyl thiazole + 4 Amino 2 methyl 5 diphosphomethylpyrimidine => PPi + Thiamine phosphate  (cytosol_0)
   Note: PROTEIN_ASSOCIATION:AS40.fsa_assembly.RAST.CDS.2470

1313. ATP thiamin phosphate phosphotransferase (AS40_Kbase.sbml_R_rxn00438_c0)
   H plus + ATP + Thiamine phosphate => TPP + ADP  (cytosol_0)
   Note: PROTEIN_ASSOCIATION:AS40.fsa_assembly.RAST.CDS.1440

1314. thiamin phosphate synthase (AS40_Kbase.sbml_R_rxn23043_c0)
   2 H plus + 4 Amino 2 methyl 5 diphosphomethylpyrimidine + 2 2R 5Z 2 Carboxy 4 methylthiazol 52H ylideneethyl phosphate => PPi + CO2 + Thiamine phosphate  (cytosol_0)
   Note: PROTEIN_ASSOCIATION:AS40.fsa_assembly.RAST.CDS.2470

1315. thiamine phosphate diphosphorylase (AS40_Kbase.sbml_R_rxn23042_c0)
   2 H plus + 4 Amino 2 methyl 5 diphosphomethylpyrimidine + 2 2 Carboxy 4 methylthiazol 5 ylethyl phosphate => PPi + CO2 + Thiamine phosphate  (cytosol_0)
   Note: PROTEIN_ASSOCIATION:AS40.fsa_assembly.RAST.CDS.2470

1316. D Glucitol NAD plus 2 oxidoreductase (AS40_Kbase.sbml_R_rxn00634_c0)
   NAD + Sorbitol <=> H plus + NADH + D Fructose  (cytosol_0)
   Note: PROTEIN_ASSOCIATION:AS40.fsa_assembly.RAST.CDS.3578

1317. L Alanine NAD plus oxidoreductase deaminating (AS40_Kbase.sbml_R_rxn00278_c0)
   NAD + H2O + L Alanine <=> H plus + NADH + NH3 + Pyruvate  (cytosol_0)
   Note: PROTEIN_ASSOCIATION:(AS40.fsa_assembly.RAST.CDS.3020 or AS40.fsa_assembly.RAST.CDS.1515)

1318. CTP pyruvate 2 O phosphotransferase (AS40_Kbase.sbml_R_rxn00411_c0)
   CTP + Pyruvate => H plus + CDP + Phosphoenolpyruvate  (cytosol_0)
   Note: PROTEIN_ASSOCIATION:AS40.fsa_assembly.RAST.CDS.1338

1319. Phosphoenolpyruvate 3 phosphoshikimate 5 O 1 carboxyvinyl transferase (AS40_Kbase.sbml_R_rxn02476_c0)
   Phosphoenolpyruvate + 3 phosphoshikimate <=> Phosphate + 5 O 1 Carboxyvinyl 3 phosphoshikimate  (cytosol_0)
   Note: PROTEIN_ASSOCIATION:AS40.fsa_assembly.RAST.CDS.216

1320. 5 O 1 Carboxyvinyl 3 phosphoshikimate phosphate lyase chorismate forming (AS40_Kbase.sbml_R_rxn01255_c0)
   5 O 1 Carboxyvinyl 3 phosphoshikimate => Phosphate + Chorismate  (cytosol_0)
   Note: PROTEIN_ASSOCIATION:AS40.fsa_assembly.RAST.CDS.2389

1321. Chorismate pyruvate lyase amino accepting (AS40_Kbase.sbml_R_rxn00727_c0)
   L Glutamine + Chorismate => H plus + L Glutamate + Pyruvate + Anthranilate  (cytosol_0)
   Note: PROTEIN_ASSOCIATION:(AS40.fsa_assembly.RAST.CDS.660 and AS40.fsa_assembly.RAST.CDS.661)

1322. GTP pyruvate 2 O phosphotransferase (AS40_Kbase.sbml_R_rxn00304_c0)
   GTP + Pyruvate => H plus + Phosphoenolpyruvate + GDP  (cytosol_0)
   Note: PROTEIN_ASSOCIATION:AS40.fsa_assembly.RAST.CDS.1338

1323. Phosphoenolpyruvate D erythrose 4 phosphate C 1 carboxyvinyltransferase phosphate hydrolysing 2 carboxy 2 oxoethyl forming (AS40_Kbase.sbml_R_rxn01332_c0)
   Phosphoenolpyruvate + H2O + D Erythrose4 phosphate => Phosphate + DAHP  (cytosol_0)
   Note: PROTEIN_ASSOCIATION:AS40.fsa_assembly.RAST.CDS.224

1324. 2 Dehydro 3 deoxy D arabino heptonate 7 phosphate phosphate lyase cyclyzing (AS40_Kbase.sbml_R_rxn02212_c0)
   DAHP => Phosphate + 5 Dehydroquinate  (cytosol_0)
   Note: PROTEIN_ASSOCIATION:AS40.fsa_assembly.RAST.CDS.3015

1325. 3 Dehydroquinate hydro lyase (AS40_Kbase.sbml_R_rxn02213_c0)
   5 Dehydroquinate => H2O + 3 Dehydroshikimate  (cytosol_0)
   Note: PROTEIN_ASSOCIATION:AS40.fsa_assembly.RAST.CDS.2780

1326. dATP pyruvate 2 O phosphotransferase (AS40_Kbase.sbml_R_rxn00840_c0)
   Pyruvate + dATP <=> H plus + Phosphoenolpyruvate + dADP  (cytosol_0)
   Note: PROTEIN_ASSOCIATION:AS40.fsa_assembly.RAST.CDS.1338

1327. N Ribosylnicotinamide orthophosphate ribosyltransferase (AS40_Kbase.sbml_R_rxn01646_c0)
   Phosphate + N Ribosylnicotinamide <=> H plus + Ribose 1 phosphate + Nicotinamide  (cytosol_0)
   Note: PROTEIN_ASSOCIATION:(AS40.fsa_assembly.RAST.CDS.3197 or AS40.fsa_assembly.RAST.CDS.1945)

1328. ATP cobinamide Cobeta adenosyltransferase (AS40_Kbase.sbml_R_rxn05029_c0)
   H plus + ATP + Cobinamide => Triphosphate + Adenosyl cobinamide  (cytosol_0)
   Note: PROTEIN_ASSOCIATION:AS40.fsa_assembly.RAST.CDS.2121

1329. R05221 (AS40_Kbase.sbml_R_rxn03536_c0)
   ATP + Adenosyl cobinamide => H plus + ADP + Adenosyl cobinamide phosphate  (cytosol_0)
   Note: PROTEIN_ASSOCIATION:Unknown

1330. Coproporphyrinogen oxygen oxidoreductasedecarboxylating (AS40_Kbase.sbml_R_rxn02303_c0)
   2 H plus + O2 + CoproporphyrinogenIII => 2 CO2 + 2 H2O + ProtoporphyrinogenIX  (cytosol_0)
   Note: PROTEIN_ASSOCIATION:AS40.fsa_assembly.RAST.CDS.1635

1331. R02750 (AS40_Kbase.sbml_R_rxn01987_c0)
   H plus + ADP + deoxyribose 5 phosphate <=> ATP + Thyminose  (cytosol_0)
   Note: PROTEIN_ASSOCIATION:AS40.fsa_assembly.RAST.CDS.1331

1332. sulphite reductase (AS40_Kbase.sbml_R_rxn05902_c0)
   3 H2O + H2S + 3 Oxidizedferredoxin <=> 6 H plus + Sulfite + 3 Reducedferredoxin  (cytosol_0)
   Note: PROTEIN_ASSOCIATION:AS40.fsa_assembly.RAST.CDS.243

1333. 10 methyl trans dodec 2 enoyl ACP NAD plus oxidoreductase A specific (AS40_Kbase.sbml_R_rxn05436_c0)
   H plus + NADH + 10 methyl trans dodec 2 enoyl ACP => NAD + 10 methyl dodecanoyl ACP  (cytosol_0)
   Note: PROTEIN_ASSOCIATION:AS40.fsa_assembly.RAST.CDS.3756

1334. glycine lipoylprotein oxidoreductase decarboxylating and acceptor aminomethylating (AS40_Kbase.sbml_R_rxn06377_c0)
   H plus + Glycine + Lipoylprotein => CO2 + S Aminomethyldihydrolipoylprotein  (cytosol_0)
   Note: PROTEIN_ASSOCIATION:AS40.fsa_assembly.RAST.CDS.864

1335. S aminomethyldihydrolipoylprotein 6S tetrahydrofolate aminomethyltransferase ammonia forming (AS40_Kbase.sbml_R_rxn06600_c0)
   Tetrahydrofolate + S Aminomethyldihydrolipoylprotein => NH3 + 5 10 Methylenetetrahydrofolate + Dihydrolipolprotein  (cytosol_0)
   Note: PROTEIN_ASSOCIATION:(AS40.fsa_assembly.RAST.CDS.3204 and AS40.fsa_assembly.RAST.CDS.1557)

1336. 5 10 Methylenetetrahydrofolate 3 methyl 2 oxobutanoate hydroxymethyltransferase (AS40_Kbase.sbml_R_rxn00912_c0)
   H2O + 3 Methyl 2 oxobutanoate + 5 10 Methylenetetrahydrofolate <=> Tetrahydrofolate + 2 Dehydropantoate  (cytosol_0)
   Note: PROTEIN_ASSOCIATION:AS40.fsa_assembly.RAST.CDS.2975

1337. 10 Formyltetrahydrofolate 5 phosphoribosyl 5 amino 4 imidazolecarboxamide formyltransferase (AS40_Kbase.sbml_R_rxn03137_c0)
   10 Formyltetrahydrofolate + AICAR <=> Tetrahydrofolate + FAICAR  (cytosol_0)
   Note: PROTEIN_ASSOCIATION:AS40.fsa_assembly.RAST.CDS.1706

1338. 5 Methyltetrahydrofolate L homocysteine S methyltransferase (AS40_Kbase.sbml_R_rxn00693_c0)
   5 Methyltetrahydrofolate + Homocysteine <=> Tetrahydrofolate + L Methionine  (cytosol_0)
   Note: PROTEIN_ASSOCIATION:(AS40.fsa_assembly.RAST.CDS.235 or AS40.fsa_assembly.RAST.CDS.237)

1339. RXN0 6974c (AS40_Kbase.sbml_R_rxn12635_c0)
   H2O + Gly Met <=> Glycine + L Methionine  (cytosol_0)
   Note: PROTEIN_ASSOCIATION:AS40.fsa_assembly.RAST.CDS.2322

1340. Gly Leu aminopeptidase (AS40_Kbase.sbml_R_rxn12845_c0)
   H2O + Gly Leu <=> Glycine + L Leucine  (cytosol_0)
   Note: PROTEIN_ASSOCIATION:AS40.fsa_assembly.RAST.CDS.2322

1341. L cysteinylglycine dipeptidase (AS40_Kbase.sbml_R_rxn00650_c0)
   H2O + Cys Gly <=> Glycine + L Cysteine  (cytosol_0)
   Note: PROTEIN_ASSOCIATION:AS40.fsa_assembly.RAST.CDS.2322

1342. 5 Phospho D ribosylamine glycine ligase ADP forming (AS40_Kbase.sbml_R_rxn02895_c0)
   ATP + Glycine + 5 Phosphoribosylamine => H plus + ADP + Phosphate + GAR  (cytosol_0)
   Note: PROTEIN_ASSOCIATION:AS40.fsa_assembly.RAST.CDS.1268

1343. L glutamate ferredoxin oxidoreductase transaminating (AS40_Kbase.sbml_R_rxn12822_c0)
   2 L Glutamate + 2 Oxidizedferredoxin <=> 2 H plus + 2 Oxoglutarate + L Glutamine + 2 Reducedferredoxin  (cytosol_0)
   Note: PROTEIN_ASSOCIATION:AS40.fsa_assembly.RAST.CDS.2681

1344. L Isoleucine 2 oxoglutarate aminotransferase (AS40_Kbase.sbml_R_rxn01575_c0)
   2 Oxoglutarate + L Isoleucine <=> L Glutamate + 3MOP  (cytosol_0)
   Note: PROTEIN_ASSOCIATION:AS40.fsa_assembly.RAST.CDS.2131

1345. L glutamine D fructose 6 phosphate isomerase deaminating (AS40_Kbase.sbml_R_rxn00555_c0)
   D fructose 6 phosphate + L Glutamine <=> L Glutamate + D Glucosamine phosphate  (cytosol_0)
   Note: PROTEIN_ASSOCIATION:AS40.fsa_assembly.RAST.CDS.1379

1346. L Cysteine 2 oxoglutarate aminotransferase (AS40_Kbase.sbml_R_rxn00647_c0)
   2 Oxoglutarate + L Cysteine <=> L Glutamate + Mercaptopyruvate  (cytosol_0)
   Note: PROTEIN_ASSOCIATION:(AS40.fsa_assembly.RAST.CDS.226 or AS40.fsa_assembly.RAST.CDS.2305 or AS40.fsa_assembly.RAST.CDS.2012)

1347. L tyrosine 2 oxoglutarate aminotransferase (AS40_Kbase.sbml_R_rxn00527_c0)
   2 Oxoglutarate + L Tyrosine <=> L Glutamate + p hydroxyphenylpyruvate  (cytosol_0)
   Note: PROTEIN_ASSOCIATION:((AS40.fsa_assembly.RAST.CDS.2305 or AS40.fsa_assembly.RAST.CDS.226 or AS40.fsa_assembly.RAST.CDS.2012) or AS40.fsa_assembly.RAST.CDS.226 or AS40.fsa_assembly.RAST.CDS.226 or AS40.fsa_assembly.RAST.CDS.3049)

1348. L Glutamate ammonia ligase ADP forming (AS40_Kbase.sbml_R_rxn00187_c0)
   ATP + L Glutamate + NH3 => H plus + ADP + Phosphate + L Glutamine  (cytosol_0)
   Note: PROTEIN_ASSOCIATION:(AS40.fsa_assembly.RAST.CDS.152 or AS40.fsa_assembly.RAST.CDS.153)

1349. Xanthosine 5 phosphate L glutamine amido ligase AMP forming (AS40_Kbase.sbml_R_rxn00917_c0)
   ATP + H2O + XMP + L Glutamine => PPi + 3 H plus + AMP + L Glutamate + GMP  (cytosol_0)
   Note: PROTEIN_ASSOCIATION:(AS40.fsa_assembly.RAST.CDS.2933 or AS40.fsa_assembly.RAST.CDS.2933)

1350. methionyl aminopeptidase (AS40_Kbase.sbml_R_rxn12640_c0)
   H2O + ala L glu L <=> L Glutamate + L Alanine  (cytosol_0)
   Note: PROTEIN_ASSOCIATION:AS40.fsa_assembly.RAST.CDS.2322

1351. L Glutamate NADP plus oxidoreductase deaminating (AS40_Kbase.sbml_R_rxn00184_c0)
   NADP + H2O + L Glutamate => H plus + NADPH + 2 Oxoglutarate + NH3  (cytosol_0)
   Note: PROTEIN_ASSOCIATION:((AS40.fsa_assembly.RAST.CDS.87 or AS40.fsa_assembly.RAST.CDS.1349) or AS40.fsa_assembly.RAST.CDS.1013 or (AS40.fsa_assembly.RAST.CDS.2287 or AS40.fsa_assembly.RAST.CDS.3160 or AS40.fsa_assembly.RAST.CDS.2372 or AS40.fsa_assembly.RAST.CDS.546 or AS40.fsa_assembly.RAST.CDS.1012))

1352. L Aspartate 2 oxoglutarate aminotransferase (AS40_Kbase.sbml_R_rxn00260_c0)
   2 Oxoglutarate + L Aspartate <=> Oxaloacetate + L Glutamate  (cytosol_0)
   Note: PROTEIN_ASSOCIATION:((AS40.fsa_assembly.RAST.CDS.2305 or AS40.fsa_assembly.RAST.CDS.226 or AS40.fsa_assembly.RAST.CDS.2012) or AS40.fsa_assembly.RAST.CDS.226)

1353. glutathione gamma glutamylaminopeptidase (AS40_Kbase.sbml_R_rxn00350_c0)
   H2O + GSH <=> L Glutamate + Cys Gly  (cytosol_0)
   Note: PROTEIN_ASSOCIATION:AS40.fsa_assembly.RAST.CDS.2517

1354. chorismate L glutamine aminotransferase (AS40_Kbase.sbml_R_rxn01257_c0)
   L Glutamine + Chorismate <=> L Glutamate + ADC  (cytosol_0)
   Note: PROTEIN_ASSOCIATION:(AS40.fsa_assembly.RAST.CDS.661 or AS40.fsa_assembly.RAST.CDS.2809)

1355. L Valine 2 oxoglutarate aminotransferase (AS40_Kbase.sbml_R_rxn00903_c0)
   2 Oxoglutarate + L Valine <=> L Glutamate + 3 Methyl 2 oxobutanoate  (cytosol_0)
   Note: PROTEIN_ASSOCIATION:AS40.fsa_assembly.RAST.CDS.2131

1356. L Leucine 2 oxoglutarate aminotransferase (AS40_Kbase.sbml_R_rxn00806_c0)
   2 Oxoglutarate + L Leucine <=> L Glutamate + 4MOP  (cytosol_0)
   Note: PROTEIN_ASSOCIATION:AS40.fsa_assembly.RAST.CDS.2131

1357. L Glutamate NADP plus oxidoreductase transaminating (AS40_Kbase.sbml_R_rxn00085_c0)
   NADP + 2 L Glutamate => H plus + NADPH + 2 Oxoglutarate + L Glutamine  (cytosol_0)
   Note: PROTEIN_ASSOCIATION:(AS40.fsa_assembly.RAST.CDS.1013 and (AS40.fsa_assembly.RAST.CDS.546 or AS40.fsa_assembly.RAST.CDS.1012 or AS40.fsa_assembly.RAST.CDS.2287 or AS40.fsa_assembly.RAST.CDS.3160 or AS40.fsa_assembly.RAST.CDS.2372))

1358. 2 succinyl 5 enolpyruvyl 6 hydroxy 3 cyclohexene 1 carboxylate synthase (AS40_Kbase.sbml_R_rxn11702_c0)
   H plus + 2 Oxoglutarate + Isochorismate => CO2 + 2 Succinyl 5 enolpyruvyl 6 hydroxy 3 cyclohexene 1 carboxylate  (cytosol_0)
   Note: PROTEIN_ASSOCIATION:AS40.fsa_assembly.RAST.CDS.2558

1359. 2 succinyl 6 hydroxy 2 4 cyclohexadiene 1 carboxylate synthase (AS40_Kbase.sbml_R_rxn11703_c0)
   2 Succinyl 5 enolpyruvyl 6 hydroxy 3 cyclohexene 1 carboxylate => Pyruvate + SHCHC  (cytosol_0)
   Note: PROTEIN_ASSOCIATION:Unknown

1360. 4 hydroxy 2 oxoglutarate glyoxylate lyase pyruvate forming (AS40_Kbase.sbml_R_rxn00328_c0)
   4 Hydroxy 2 oxoglutarate <=> Pyruvate + Glyoxalate  (cytosol_0)
   Note: PROTEIN_ASSOCIATION:((AS40.fsa_assembly.RAST.CDS.3485 or AS40.fsa_assembly.RAST.CDS.1581) and (AS40.fsa_assembly.RAST.CDS.3485 or AS40.fsa_assembly.RAST.CDS.1581))

1361. 1 Deoxy D xylulose 5 phosphate pyruvate lyase carboxylating (AS40_Kbase.sbml_R_rxn03909_c0)
   H plus + Pyruvate + Glyceraldehyde3 phosphate => CO2 + 1 deoxy D xylulose5 phosphate  (cytosol_0)
   Note: PROTEIN_ASSOCIATION:AS40.fsa_assembly.RAST.CDS.1455

1362. pyridoxine 5 phosphate synthase (AS40_Kbase.sbml_R_rxn04070_c0)
   1 deoxy D xylulose5 phosphate + 3 Amino 2 oxopropyl phosphate => H plus + 2 H2O + Phosphate + Pyridoxine phosphate  (cytosol_0)
   Note: PROTEIN_ASSOCIATION:AS40.fsa_assembly.RAST.CDS.1847

1363. isotetradecanoyl phosphatidylserine decarboxylase (AS40_Kbase.sbml_R_rxn10234_c0)
   2 H plus + Diisotetradecanoylphosphatidylserine => CO2 + Diisotetradecanoylphosphatidylethanolamine  (cytosol_0)
   Note: PROTEIN_ASSOCIATION:AS40.fsa_assembly.RAST.CDS.707

1364. R01652 (AS40_Kbase.sbml_R_rxn01208_c0)
   H plus + 2 isopropyl 3 oxosuccinate => CO2 + 4MOP  (cytosol_0)
   Note: PROTEIN_ASSOCIATION:Unknown

1365. Deoxycytidine aminohydrolase (AS40_Kbase.sbml_R_rxn01800_c0)
   H plus + H2O + Deoxycytidine => NH3 + Deoxyuridine  (cytosol_0)
   Note: PROTEIN_ASSOCIATION:AS40.fsa_assembly.RAST.CDS.1751

1366. deoxyuridine orthophosphate 2 deoxy D ribosyltransferase (AS40_Kbase.sbml_R_rxn01799_c0)
   Phosphate + Deoxyuridine <=> Uracil + deoxyribose 1 phosphate  (cytosol_0)
   Note: PROTEIN_ASSOCIATION:(AS40.fsa_assembly.RAST.CDS.3197 or AS40.fsa_assembly.RAST.CDS.1945)

1367. UMP diphosphate phospho alpha D ribosyltransferase (AS40_Kbase.sbml_R_rxn00711_c0)
   PRPP + Uracil => PPi + H plus + UMP  (cytosol_0)
   Note: PROTEIN_ASSOCIATION:(AS40.fsa_assembly.RAST.CDS.3738 and AS40.fsa_assembly.RAST.CDS.1271)

1368. L histidine carboxy lyase histamine forming (AS40_Kbase.sbml_R_rxn00866_c0)
   H plus + L Histidine => CO2 + Histamine  (cytosol_0)
   Note: PROTEIN_ASSOCIATION:AS40.fsa_assembly.RAST.CDS.2081

1369. 9 methyl trans dec 2 enoyl ACP NAD plus oxidoreductase A specific (AS40_Kbase.sbml_R_rxn05441_c0)
   H plus + NADH + 9 methyl trans dec 2 enoyl ACP => NAD + 9 methyl decanoyl ACP  (cytosol_0)
   Note: PROTEIN_ASSOCIATION:AS40.fsa_assembly.RAST.CDS.3756

1370. Glycerophosphodiester phosphodiesterase Glycerophosphoserine (AS40_Kbase.sbml_R_rxn08668_c0)
   H2O + Glycerophosphoserine <=> H plus + L Serine + Glycerol 3 phosphate  (cytosol_0)
   Note: PROTEIN_ASSOCIATION:(AS40.fsa_assembly.RAST.CDS.48 or AS40.fsa_assembly.RAST.CDS.2580 or AS40.fsa_assembly.RAST.CDS.2581 or AS40.fsa_assembly.RAST.CDS.24 or AS40.fsa_assembly.RAST.CDS.554)

1371. isohexadecanoyl CDPdiacylglycerol serine O phosphatidyltransferase (AS40_Kbase.sbml_R_rxn10231_c0)
   L Serine + CDP 1 2 diisohexadecanoylglycerol => 2 H plus + CMP + Diisohexadecanoylphosphatidylserine  (cytosol_0)
   Note: PROTEIN_ASSOCIATION:AS40.fsa_assembly.RAST.CDS.273

1372. ATP dAMP phosphotransferase (AS40_Kbase.sbml_R_rxn01127_c0)
   H plus + ATP + dAMP <=> ADP + dADP  (cytosol_0)
   Note: PROTEIN_ASSOCIATION:AS40.fsa_assembly.RAST.CDS.1713

1373. ATP dADP phosphotransferase (AS40_Kbase.sbml_R_rxn00839_c0)
   ATP + dADP <=> ADP + dATP  (cytosol_0)
   Note: PROTEIN_ASSOCIATION:AS40.fsa_assembly.RAST.CDS.692

1374. glycerol 3 phosphate acyltransferase C14 1 (AS40_Kbase.sbml_R_rxn08548_c0)
   2 H plus + Glycerol 3 phosphate + Tetradecenoyl ACP => ACP + 1 tetradec 7 enoyl sn glycerol 3 phosphate  (cytosol_0)
   Note: PROTEIN_ASSOCIATION:AS40.fsa_assembly.RAST.CDS.1334

1375. 4 methyl trans pent 2 enoyl ACP NAD plus oxidoreductase A specific (AS40_Kbase.sbml_R_rxn05445_c0)
   H plus + NADH + 4 methyl trans pent 2 enoyl ACP => NAD + 4 methyl pentanoyl ACP  (cytosol_0)
   Note: PROTEIN_ASSOCIATION:AS40.fsa_assembly.RAST.CDS.3756

1376. UDP N acetyl D glucosamine NAD plus 6 oxidoreductase (AS40_Kbase.sbml_R_rxn00298_c0)
   UDP N acetylglucosamine + 2 NAD + H2O <=> 3 H plus + 2 NADH + UDP N acetyl D glucosaminouronate  (cytosol_0)
   Note: PROTEIN_ASSOCIATION:AS40.fsa_assembly.RAST.CDS.3008

1377. 12 methyl trans tridec 2 enoyl ACP NAD plus oxidoreductase A specific (AS40_Kbase.sbml_R_rxn05449_c0)
   H plus + NADH + 12 methyl trans tridec 2 enoyl ACP => NAD + 12 methyl tridecanoyl ACP  (cytosol_0)
   Note: PROTEIN_ASSOCIATION:AS40.fsa_assembly.RAST.CDS.3756

1378. D Mannonate NAD plus 5 oxidoreductase (AS40_Kbase.sbml_R_rxn01775_c0)
   NAD + D Mannonate <=> H plus + NADH + D Fructuronate  (cytosol_0)
   Note: PROTEIN_ASSOCIATION:AS40.fsa_assembly.RAST.CDS.2886

1379. IMP NAD plus oxidoreductase (AS40_Kbase.sbml_R_rxn00834_c0)
   H plus + NADH + XMP => IMP + NAD + H2O  (cytosol_0)
   Note: PROTEIN_ASSOCIATION:AS40.fsa_assembly.RAST.CDS.2413

1380. Inosine 5 monophosphate phosphohydrolase (AS40_Kbase.sbml_R_rxn00831_c0)
   IMP + H2O => Phosphate + Inosine  (cytosol_0)
   Note: PROTEIN_ASSOCIATION:((AS40.fsa_assembly.RAST.CDS.3764 or AS40.fsa_assembly.RAST.CDS.3765) or AS40.fsa_assembly.RAST.CDS.1770 or AS40.fsa_assembly.RAST.CDS.3230)

1381. inosine phosphate alpha D ribosyltransferase (AS40_Kbase.sbml_R_rxn01358_c0)
   Phosphate + Inosine <=> HYXN + Ribose 1 phosphate  (cytosol_0)
   Note: PROTEIN_ASSOCIATION:(AS40.fsa_assembly.RAST.CDS.3197 or AS40.fsa_assembly.RAST.CDS.1945)

1382. Deoxyinosine orthophosphate ribosyltransferase (AS40_Kbase.sbml_R_rxn01985_c0)
   Phosphate + Deoxyinosine <=> HYXN + deoxyribose 1 phosphate  (cytosol_0)
   Note: PROTEIN_ASSOCIATION:(AS40.fsa_assembly.RAST.CDS.1945 or AS40.fsa_assembly.RAST.CDS.3197)

1383. Deoxyadenosine orthophosphate ribosyltransferase (AS40_Kbase.sbml_R_rxn01859_c0)
   Phosphate + Deoxyadenosine <=> Adenine + deoxyribose 1 phosphate  (cytosol_0)
   Note: PROTEIN_ASSOCIATION:(AS40.fsa_assembly.RAST.CDS.3197 or AS40.fsa_assembly.RAST.CDS.1945)

1384. Adenosine phosphate alpha D ribosyltransferase (AS40_Kbase.sbml_R_rxn01138_c0)
   Adenosine + Phosphate <=> Ribose 1 phosphate + Adenine  (cytosol_0)
   Note: PROTEIN_ASSOCIATION:(AS40.fsa_assembly.RAST.CDS.3197 or AS40.fsa_assembly.RAST.CDS.1945)

1385. guanosine phosphate alpha D ribosyltransferase (AS40_Kbase.sbml_R_rxn01548_c0)
   Phosphate + Guanosine <=> Ribose 1 phosphate + Guanine  (cytosol_0)
   Note: PROTEIN_ASSOCIATION:(AS40.fsa_assembly.RAST.CDS.1945 or AS40.fsa_assembly.RAST.CDS.3197)

1386. GMP diphosphate 5 phospho alpha D ribosyltransferase (AS40_Kbase.sbml_R_rxn00915_c0)
   PRPP + Guanine => PPi + H plus + GMP  (cytosol_0)
   Note: PROTEIN_ASSOCIATION:AS40.fsa_assembly.RAST.CDS.1713

1387. ATP R 5 phosphomevalonate phosphotransferase (AS40_Kbase.sbml_R_rxn02322_c0)
   H plus + ATP + 5 phosphomevalonate => ADP + 5 diphosphomevalonate  (cytosol_0)
   Note: PROTEIN_ASSOCIATION:AS40.fsa_assembly.RAST.CDS.1722

1388. ATP R 5 diphosphomevalonate carboxy lyase adding ATP isopentenyl diphosphate forming (AS40_Kbase.sbml_R_rxn00829_c0)
   ATP + 5 diphosphomevalonate => ADP + CO2 + Phosphate + Isopentenyldiphosphate  (cytosol_0)
   Note: PROTEIN_ASSOCIATION:AS40.fsa_assembly.RAST.CDS.1721

1389. trans trans Farnesyl diphosphate isopentenyl diphosphate farnesyltranstransferase (AS40_Kbase.sbml_R_rxn01486_c0)
   Isopentenyldiphosphate + Farnesyldiphosphate => PPi + H plus + Geranylgeranyl diphosphate  (cytosol_0)
   Note: PROTEIN_ASSOCIATION:AS40.fsa_assembly.RAST.CDS.948

1390. dGTP cytidine 5 phosphotransferase (AS40_Kbase.sbml_R_rxn01510_c0)
   Cytidine + dGTP <=> H plus + CMP + dGDP  (cytosol_0)
   Note: PROTEIN_ASSOCIATION:AS40.fsa_assembly.RAST.CDS.498

1391. 3 Phospho D glycerate NAD plus 2 oxidoreductase (AS40_Kbase.sbml_R_rxn01101_c0)
   NAD + 3 Phosphoglycerate <=> H plus + NADH + 3 Phosphonooxypyruvate  (cytosol_0)
   Note: PROTEIN_ASSOCIATION:(AS40.fsa_assembly.RAST.CDS.2945 or AS40.fsa_assembly.RAST.CDS.317 or AS40.fsa_assembly.RAST.CDS.1022)

1392. anteisoheptadecanoyl phosphatidylserine decarboxylase (AS40_Kbase.sbml_R_rxn10233_c0)
   2 H plus + Dianteisoheptadecanoylphosphatidylserine => CO2 + Dianteisoheptadecanoylphosphatidylethanolamine  (cytosol_0)
   Note: PROTEIN_ASSOCIATION:AS40.fsa_assembly.RAST.CDS.707

1393. CMP 3 deoxy D manno oct 2 ulosonate KDO lipid IVA 3 deoxy D manno oct 2 ulosonate transferase (AS40_Kbase.sbml_R_rxn03439_c0)
   CMP KDO + KDO lipid IVA <=> H plus + CMP + kdo2 lipid iva  (cytosol_0)
   Note: PROTEIN_ASSOCIATION:AS40.fsa_assembly.RAST.CDS.1671

1394. L aspartate 1 carboxy lyase beta alanine forming (AS40_Kbase.sbml_R_rxn00346_c0)
   H plus + L Aspartate => CO2 + beta Alanine  (cytosol_0)
   Note: PROTEIN_ASSOCIATION:AS40.fsa_assembly.RAST.CDS.1375

1395. 3 aminopropanal NAD plus oxidoreductase (AS40_Kbase.sbml_R_rxn00653_c0)
   2 H plus + NADH + beta Alanine <=> NAD + H2O + 3 Aminopropanal  (cytosol_0)
   Note: PROTEIN_ASSOCIATION:(AS40.fsa_assembly.RAST.CDS.1989 or AS40.fsa_assembly.RAST.CDS.2973)

1396. Pantoate beta alanine ligase AMP forming (AS40_Kbase.sbml_R_rxn01791_c0)
   ATP + beta Alanine + Pantoate => PPi + 2 H plus + AMP + PAN  (cytosol_0)
   Note: PROTEIN_ASSOCIATION:AS40.fsa_assembly.RAST.CDS.1376

1397. Hexadecanoyl acyl carrier protein malonyl CoA C acyltransferasedecarboxylating oxoacyl and enoyl reducing (AS40_Kbase.sbml_R_rxn05328_c0)
   H plus + NADH + 2E Hexadecenoyl acp => NAD + hexadecanoyl acp  (cytosol_0)
   Note: PROTEIN_ASSOCIATION:AS40.fsa_assembly.RAST.CDS.3756

1398. 3 Oxooctodecanoyl ACP malonyl acyl carrier protein C acyltransferase decarboxylating (AS40_Kbase.sbml_R_rxn05460_c0)
   Malonyl acyl carrierprotein + hexadecanoyl acp => CO2 + ACP + 3 Oxooctodecanoyl ACP  (cytosol_0)
   Note: PROTEIN_ASSOCIATION:AS40.fsa_assembly.RAST.CDS.1335

1399. 4 2 carboxyphenyl 4 oxobutanoyl CoA dehydratase cyclizing (AS40_Kbase.sbml_R_rxn05024_c0)
   H plus + Succinylbenzoyl CoA => H2O + 1 4 Dihydroxy 2 naphthoyl CoA  (cytosol_0)
   Note: PROTEIN_ASSOCIATION:AS40.fsa_assembly.RAST.CDS.2700